One subsystem of AGORA2 Streptococcus mitis SK1080, a genome-scale metabolic model of Streptococcus mitis SK1080, version 2.01: 7 reactions and 14 genes.

1. (2E,6E)-farnesyl-diphosphate diphosphate-lyase(alpha-farnesene-forming)
   Farnesyl diphosphate <-> alpha-Farnesene + Diphosphate  (cytosol)
   Genes: WP_001269874.1 or HMPREF9957_RS07970

2. Hydroxymethylglutaryl CoA reductase (ir), EC 1.1.1.88
   2 H+ + Hydroxymethylglutaryl-CoA + 2 NADH -> CoA + (R)-mevalonate + 2 NAD+  (cytosol)
   Genes: HMPREF9957_RS09490

3. Mevalonate Kinase (ATP) Cytosol
   ATP + (R)-mevalonate -> (R)-5-phosphonatomevalonate(3-) + ADP + H+  (cytosol)
   Genes: (WP_000163298.1 or HMPREF9957_RS08845) or (WP_000164309.1 or HMPREF9957_RS09515)

4. Phosphomevalonate Kinase, Cytosol
   (R)-5-phosphonatomevalonate(3-) + ATP -> (R)-5-Diphosphomevalonate + ADP  (cytosol)
   Genes: WP_000562399.1 or HMPREF9957_RS08855

5. Diphosphomevalonate Decarboxylase, Cytosol
   (R)-5-Diphosphomevalonate + ATP -> ADP + CO2 + Isopentenyl diphosphate + phosphate  (cytosol)
   Genes: WP_000373470.1 or HMPREF9957_RS08850

6. Isopentenyl-Diphosphate D-Isomerase, EC 5.3.3.2
   Isopentenyl diphosphate <-> Dimethylallyl diphosphate  (cytosol)
   Genes: HMPREF9957_RS08860

7. Hydroxymethylglutaryl CoA synthase, EC 2.3.3.10
   CoA + H+ + Hydroxymethylglutaryl-CoA <-> Acetoacetyl-CoA + Acetyl-CoA + H2O  (cytosol)
   Genes: WP_000151952.1 or HMPREF9957_RS09485

Subsystem: Squalene and cholesterol synthesis